NT5009 (franciscozorrilla/melanie_screen_GEMs): Oxidative Phosphorylation
Organism: an organism or community that the file does not name
15 reactions and 15 genes.
The model file names no subsystems; reactions are grouped by the subsystem or pathway that their identifiers have in BiGG, VMH, KEGG or MetaCyc, so a group may be only a fragment of its pathway.

1. ATP synthase (four protons for one ATP) (periplasm) (ATPS4rpp), EC 3.6.3.14
   ADP [cytosol] + Phosphate [cytosol] + 4 H+ [periplasm] => ATP [cytosol] + 3 H+ [cytosol] + H2O [cytosol]
   Genes: CP001107_1_2570 or (CP001107_1_106 and CP001107_1_2571) or (CP001107_1_111 and CP001107_1_2568 and CP001107_1_2570)

2. Calcium transport via ABC system (CA2abc), EC 3.6.3.8
   ATP [cytosol] + H2O [cytosol] + Calcium [extracellular space] => ADP [cytosol] + Calcium [cytosol] + H+ [cytosol] + Phosphate [cytosol]
   Genes: CP001107_1_2009

3. Cytochrome oxidase bd (ubiquinol-8: 2 protons) (CYTBD)
   2 H+ [cytosol] + 0.5 O2 [cytosol] + Ubiquinol-8 [cytosol] => H2O [cytosol] + Ubiquinone-8 [cytosol] + 2 H+ [extracellular space]
   Genes: CP001107_1_2468

4. Cytochrome oxidase bd (plastocianine-8  2 protons) (periplasm) (CYTBDpp_1)
   0.5 O2 + Plastoquinol => H2O + Plastoquinone  (periplasm)

5. L-Lactate dehydrogenase (ubiquinone) (L_LACD2), EC 1.1.2.3
   L-Lactate + Ubiquinone-8 => Pyruvate + Ubiquinol-8  (cytosol)
   Genes: CP001107_1_1508

6. L-Lactate dehydrogenase (menaquinone) (L_LACD3), EC 1.1.2.3
   L-Lactate + Menaquinone 8 => Menaquinol 8 + Pyruvate  (cytosol)
   Genes: CP001107_1_1508

7. NADH dehydrogenase (menaquinone-8 & 0 protons) (NADH10)
   H+ + Menaquinone 8 + NADH => Menaquinol 8 + NAD+  (cytosol)
   Genes: CP001107_1_2761

8. NADH dehydrogenase (ubiquinone-8 ) (NADH5)
   H+ + NADH + Ubiquinone-8 => NAD+ + Ubiquinol-8  (cytosol)
   Genes: CP001107_1_2761

9. NADH dehydrogenase (menaquinone-8 & 2 protons) (NADH7), EC 1.6.5.3
   3 H+ [cytosol] + Menaquinone 8 [cytosol] + NADH [cytosol] => Menaquinol 8 [cytosol] + NAD+ [cytosol] + 2 H+ [extracellular space]
   Genes: CP001107_1_2761

10. Nitrate reductase (Ubiquinol-8) (NO3R1)
   2 H+ [cytosol] + Nitrate [cytosol] + Ubiquinol-8 [cytosol] => H2O [cytosol] + Nitrite [cytosol] + Ubiquinone-8 [cytosol] + 2 H+ [extracellular space]

11. Succinate dehydrogenase (irreversible) (SUCDi)
   Ubiquinone-8 + Succinate => Fumarate + Ubiquinol-8  (cytosol)
   Genes: CP001107_1_2187

12. Thioredoxin reductase (NADPH) (TRDR), EC 1.8.1.9
   H+ + NADPH + Oxidized thioredoxin => NADP+ + Reduced thioredoxin  (cytosol)
   Genes: CP001107_1_1056 or CP001107_1_2651 or CP001107_1_765 or CP001107_1_769 or CP001107_1_941

13. Dimethyl sulfoxide reductase (Demethylmenaquinol 8) (DMSOR2e)
   2-Demethylmenaquinol 8 [cytosol] + Dimethyl sulfoxide [extracellular space] => 2-Demethylmenaquinone 8 [cytosol] + Dimethyl sulfide [extracellular space] + H2O [extracellular space]

14. NADH dehydrogenase (demethylmenaquinone-8 & 2.8 protons) (NADH8), EC 1.6.5.3
   2-Demethylmenaquinone 8 [cytosol] + 3.8 H+ [cytosol] + NADH [cytosol] => 2-Demethylmenaquinol 8 [cytosol] + NAD+ [cytosol] + 2.8 H+ [extracellular space]
   Genes: CP001107_1_2761

15. NADH dehydrogenase (demethylmenaquinone-8 & 0 protons) (NADH9)
   2-Demethylmenaquinone 8 + H+ + NADH => 2-Demethylmenaquinol 8 + NAD+  (cytosol)
   Genes: CP001107_1_2761